Path2Models BMID000000141449: Tyrosine metabolism
Organism: Thioalkalivibrio sp. (strain HL-EbGR7)
5 reactions and 5 genes.
The model assigns no subsystems; reactions are grouped by the KEGG pathway of their KEGG reaction, so a group may be only a fragment of its pathway. Arrows are two-way because the pipeline did not curate directions.

1. Succinate-semialdehyde:NAD+ oxidoreductase, EC 1.2.1.16, 1.2.1.24
   2 H(+) + NADH(2-) + succinate(2-) ⇌ 4-oxobutanoate + H2O + NAD(+)  (intracellular)
   Genes: Tgr7_0333
   KEGG R00713

2. Succinate-semialdehyde:NADP+ oxidoreductase, EC 1.2.1.16, 1.2.1.79
   2 H(+) + succinate(2-) + NADPH ⇌ 4-oxobutanoate + H2O + NADP(+)  (intracellular)
   Genes: Tgr7_0333 or MetaCyc_GH5B_333_MONOMER
   KEGG R00714

3. L-tyrosine:2-oxoglutarate aminotransferase, EC 2.6.1.1, 2.6.1.5, 2.6.1.57, 2.6.1.9
   2-oxoglutarate + L-tyrosine zwitterion ⇌ 3-(4-hydroxyphenyl)pyruvate + L-glutamate  (intracellular)
   Genes: Tgr7_1760 or Tgr7_0746 or Tgr7_1539
   KEGG R00734

4. L-Tyrosine:oxygen oxidoreductase (deaminating), EC 1.4.3.2
   H(+) + H2O + dioxygen + L-tyrosine zwitterion ⇌ H(+) + NH4(+) + 3-(4-hydroxyphenyl)pyruvate + hydrogen peroxide  (intracellular)
   Genes: Tgr7_0746 or Tgr7_1539 or Tgr7_1760
   KEGG R00729

5. L-tyrosine:pyruvate aminotransferase, EC 2.6.1.58
   pyruvate + L-tyrosine zwitterion ⇌ 3-(4-hydroxyphenyl)pyruvate + L-alanine zwitterion  (intracellular)
   Genes: Tgr7_0746 or Tgr7_1539 or Tgr7_1760
   KEGG R09254